Lactobacillus delbrueckii subsp. bulgaricus ATCC 11842 (Tjmoutinho/Lactobacillus): Starch and sucrose metabolism
Organism: Lactobacillus delbrueckii subsp. bulgaricus ATCC 11842 = JCM 1002
3 reactions and 5 genes.
The model file names no subsystems; reactions are grouped by the subsystem or pathway that their identifiers have in BiGG, VMH, KEGG or MetaCyc, so a group may be only a fragment of its pathway.

- H2O + Maltose → 2 D-Glucose in the cytosol. maltose glucohydrolase (EC 3.2.1.20), encoded by 390333_._7_._peg_._173 or 390333_._7_._peg_._176.
- Phosphate + Sucrose ⇌ D-Fructose + Glucose-1-phosphate in the cytosol. sucrose:phosphate alpha-D-glucosyltransferase (EC 2.4.1.7), encoded by 390333_._7_._peg_._60.
- H+ + Glucose-1-phosphate + 1,3-Bisphospho-D-glycerate ⇌ 3-Phosphoglycerate + alpha-D-glucose-1,6-biphosphate in the cytosol. 3-phospho-D-glyceroyl-phosphate:alpha-D-glucose-1-phosphate 6-phosphotransferase (EC 2.7.1.106), encoded by 390333_._7_._peg_._1582 or 390333_._7_._peg_._774.

Genes: 390333_._7_._peg_._173, 390333_._7_._peg_._176, 390333_._7_._peg_._1582, 390333_._7_._peg_._774, 390333_._7_._peg_._60